6-hydroxymethyl-dihydropterin diphosphate biosynthesis II (Methanocaldococcus) in Pseudomonas sp. ICMP 17674
Subsystem of 598550.0 (lanl/friendlyNets), a genome-scale metabolic model of Pseudomonas sp. ICMP 17674. It holds 3 reactions.
The model file names no subsystems; reactions are grouped by the subsystem or pathway that their identifiers have in BiGG, VMH, KEGG or MetaCyc, so a group may be only a fragment of its pathway.

- H2O + GTP -> PPi + Formate + 2 H+ + (4R)-4-[(S)-(2-amino-4-oxo-3,4,7,8-tetrahydropteridin-6-yl)(hydroxy)methyl]-1,3,2-dioxaphospholan-2-olate 2-oxide in the cytosol. GTP cyclohydrolase IV (EC 3.5.4.39), no gene assigned.
- (4R)-4-[(S)-(2-amino-4-oxo-3,4,7,8-tetrahydropteridin-6-yl)(hydroxy)methyl]-1,3,2-dioxaphospholan-2-olate 2-oxide + H2O -> (1S,2R)-1-(2-amino-4-oxo-3,4,7,8-tetrahydropteridin-6-yl)-1,3-dihydroxypropan-2-yl phosphate + H+ in the cytosol. 7,8-dihydroneopterin 2',3'-cyclic phosphate 2'-phosphodiesterase, no gene assigned.
- H2O + (1S,2R)-1-(2-amino-4-oxo-3,4,7,8-tetrahydropteridin-6-yl)-1,3-dihydroxypropan-2-yl phosphate -> Phosphate + Dihydroneopterin in the cytosol. RXN-12358 (EC 3.6.1.-), no gene assigned.